A KEGG organism pathway
Organism: Pseudomonas alvandae B21-020 (Prokaryotes > Bacteria > other Gammaproteobacteria > Pseudomonas)
Projected from a reference pathway through KEGG orthologs, so not all of it need apply to this organism.

Genes
  LOY40_25085: 3'-5' exonuclease [K02342; EC 2.7.7.7]
  LOY40_26670: 3'-5' exonuclease [K02342; EC 2.7.7.7]
  dnaQ (LOY40_11875): DNA polymerase III subunit epsilon [K02342; EC 2.7.7.7]
  dnaE (LOY40_23045): DNA polymerase III subunit alpha [K02337; EC 2.7.7.7]
  dnaX (LOY40_09110): DNA polymerase III subunit gamma/tau [K02343; EC 2.7.7.7]
  LOY40_08305: DNA polymerase III subunit delta' [K02341; EC 2.7.7.7]
  holA (LOY40_25250): DNA polymerase III subunit delta [K02340; EC 2.7.7.7]
  LOY40_05390: DNA polymerase III subunit chi [K02339; EC 2.7.7.7]
  dnaN (LOY40_00010): DNA polymerase III subunit beta [K02338; EC 2.7.7.7]
  dnaB (LOY40_03005): replicative DNA helicase [K02314; EC 5.6.2.3]
  dnaG (LOY40_26395): DNA primase [K02316; EC 2.7.7.101]
  LOY40_25865: single-stranded DNA-binding protein [K03111]
  rnhA (LOY40_11870): ribonuclease HI [K03469; EC 3.1.26.4]
  rnhB (LOY40_23050): ribonuclease HII [K03470; EC 3.1.26.4]
  polA (LOY40_00175): DNA polymerase I [K02335; EC 2.7.7.7]
  ligB (LOY40_27065): NAD-dependent DNA ligase LigB [K01972; EC 6.5.1.2]
  ligA (LOY40_09080): NAD-dependent DNA ligase LigA [K01972; EC 6.5.1.2]

Name of this pathway: DNA replication - Pseudomonas alvandae B21-020
KEGG pathway pcas03030
Class: Genetic Information Processing > Replication and repair
